Butanoate metabolism in Methanosarcina acetivorans C2A
Subsystem of Published model iMB745, a genome-scale metabolic model of Methanosarcina acetivorans C2A. It holds 2 reactions and 1 gene.
The model file names no subsystems; reactions are grouped by the subsystem or pathway that their identifiers have in BiGG, VMH, KEGG or MetaCyc, so a group may be only a fragment of its pathway.

- co2 + h2o <-> h + hco3 in the cytoplasm. HCO3 equilibration reaction (EC 4.2.1.1), encoded by MA_RS13190.
- co2 + h2o <-> h + hco3 in the extracellular. HCO3 equilibration reaction (EC 4.2.1.1), encoded by MA_RS13190.